One subsystem of Path2Models BMID000000140962, a genome-scale metabolic model of Geobacter uraniireducens (strain Rf4): 13 reactions and 18 genes.
The model assigns no subsystems; reactions are grouped by the KEGG pathway of their KEGG reaction, so a group may be only a fragment of its pathway. Arrows are two-way because the pipeline did not curate directions.

- alpha-D-glucose 6-phosphate(2-) <-> alpha-D-glucose 1-phosphate(2-) in the intracellular. alpha-D-Glucose 1-phosphate 1,6-phosphomutase (EC 5.4.2.10, 5.4.2.2, 5.4.2.5, 5.4.2.6, 5.4.2.8), encoded by Gura_2654 or MetaCyc_GI6A_1852_MONOMER or MetaCyc_GI6A_2694_MONOMER or MetaCyc_GI6A_4440_MONOMER.
- H(+) + diphosphate(3-) + UDP-D-glucose(2-) <-> H(+) + UTP (3-) + alpha-D-glucose 1-phosphate(2-) in the intracellular. UTP:alpha-D-glucose-1-phosphate uridylyltransferase (EC 2.7.7.9), encoded by Gura_1172 or MetaCyc_GI6A_1192_MONOMER.
- alpha-D-galactose 1-phosphate(2-) + UDP-D-glucose(2-) <-> alpha-D-glucose 1-phosphate(2-) + UDP-alpha-D-galactose in the intracellular. UDP-glucose:alpha-D-galactose-1-phosphate uridylyltransferase (EC 2.7.7.12), encoded by Gura_0857 or MetaCyc_GI6A_866_MONOMER.
- UDP-D-glucose(2-) <-> UDP-alpha-D-galactose in the intracellular. UDP-glucose 4-epimerase (EC 5.1.3.2), encoded by Gura_1685 or Gura_3171 or Gura_3186 or MetaCyc_GI6A_2393_MONOMER or MetaCyc_GI6A_3215_MONOMER.
- H(+) + diphosphate(3-) + UDP-alpha-D-galactose <-> H(+) + UTP (3-) + alpha-D-galactose 1-phosphate(2-) in the intracellular. UTP:alpha-D-galactose-1-phosphate uridylyltransferase (EC 2.7.7.10), encoded by Gura_0857.
- 2 H(+) + D-tagatose 1,6-bisphosphate + UDP <-> UTP (3-) + D-tagatofuranose 6-phosphate(2-) in the intracellular. UTP:D-Tagatose 6-phosphate 1-phosphotransferase (EC 2.7.1.11), encoded by Gura_1703 or Gura_2076 or Gura_2657.
- H(+) + D-tagatose 1,6-bisphosphate + ADP <-> ATP + D-tagatofuranose 6-phosphate(2-) in the intracellular. ATP:D-tagatose-6-phosphate 1-phosphotransferase (EC 2.7.1.11, 2.7.1.144, 2.7.1.145, 2.7.1.56), encoded by Gura_1703 or Gura_2076 or Gura_2657.
- 2 H(+) + D-tagatose 1,6-bisphosphate + CDP <-> CTP(3-) + D-tagatofuranose 6-phosphate(2-) in the intracellular. CTP:D-Tagatose 6-phosphate 1-phosphotransferase (EC 2.7.1.11), encoded by Gura_1703 or Gura_2076 or Gura_2657.
- 2 H(+) + D-tagatose 1,6-bisphosphate + IDP <-> ITP(3-) + D-tagatofuranose 6-phosphate(2-) in the intracellular. ITP:D-Tagatose 6-phosphate 1-phosphotransferase (EC 2.7.1.11), encoded by Gura_1703 or Gura_2076 or Gura_2657.
- D-tagatofuranose 6-phosphate(2-) <-> D-galactose 6-phosphate in the intracellular. D-Galactose 6-phosphate ketol-isomerase (EC 5.3.1.26), encoded by MetaCyc_GI6A_1901_MONOMER.
- UDP-alpha-D-galactose <-> UDP-alpha-D-galactofuranose in the intracellular. UDP-D-galactopyranose furanomutase (EC 5.4.99.9), no gene assigned.
- H(+) + alpha-D-glucose 6-phosphate(2-) + ADP <-> ATP + alpha-D-glucose in the intracellular. ATP:alpha-D-glucose 6-phosphotransferase (EC 2.7.1.1, 2.7.1.2), encoded by Gura_2075.
- H2O + alpha-D-glucose 6-phosphate(2-) <-> phosphate + alpha-D-glucose in the intracellular. alpha-D-Glucose 6-phosphate phosphohydrolase (EC 3.1.3.9), encoded by Gura_2075.

Subsystem: Galactose metabolism